Toluene degradation - Shewanella sp. MR-7
KEGG pathway shm00623
Organism: Shewanella sp. MR-7 (Prokaryotes > Bacteria > other Gammaproteobacteria > Shewanella)
Genes are placed on KEGG's reference pathway by orthology. The organism may not use every step.
Only part of this genome's gene assignments is listed here.
Class: Metabolism > Xenobiotics biodegradation and metabolism

## Reactions
* 3-Chloro-2-methyldienelactone => 3-Chloro-2-methylmaleylacetate. 3-Chloro-2-methyldienelactone + H2O <=> 3-Chloro-2-methylmaleylacetate (R09220, EC 3.1.1.45). Catalysed by carboxymethylenebutenolidase: Shewmr7_3190, Shewmr7_3217.
* 2-Chloro-5-methyl-cis-dienelactone => 2-Chloro-5-methylmaleylacetate. 2-Chloro-5-methyl-cis-dienelactone + H2O <=> 2-Chloro-5-methylmaleylacetate (R09222, EC 3.1.1.45). Catalysed by carboxymethylenebutenolidase: Shewmr7_3190, Shewmr7_3217.
